Cardiolipin Biosynthesis CL(10:0/12:0/a-17:0/i-19:0) (SMP0176740, PW178432)

Organism: Homo sapiens
Category: Metabolic

Description:
Cardiolipin (CL) is an important component of the inner mitochondrial membrane where it constitutes about 20% of the total lipid composition. It is essential for the optimal function of numerous enzymes that are involved in mitochondrial energy metabolism (Wikipedia). Cardiolipin biosynthesis occurs mainly in the mitochondria, but there also exists an alternative synthesis route for CDP-diacylglycerol that takes place in the endoplasmic reticulum. This second route may supplement this pathway. All membrane-localized enzymes are coloured dark green in the image. First, dihydroxyacetone phosphate (or glycerone phosphate) from glycolysis is used by the cytosolic enzyme glycerol-3-phosphate dehydrogenase [NAD(+)] to synthesize sn-glycerol 3-phosphate. Second, the mitochondrial outer membrane enzyme glycerol-3-phosphate acyltransferase esterifies an acyl-group to the sn-1 position of sn-glycerol 3-phosphate to form 1-acyl-sn-glycerol 3-phosphate (lysophosphatidic acid or LPA). Third, the enzyme 1-acyl-sn-glycerol-3-phosphate acyltransferase converts LPA into phosphatidic acid (PA or 1,2-diacyl-sn-glycerol 3-phosphate) by esterifying an acyl-group to the sn-2 position of the glycerol backbone. PA is then transferred to the inner mitochondrial membrane to continue cardiolipin synthesis. Fourth, magnesium-dependent phosphatidate cytidylyltransferase catalyzes the conversion of PA into CDP-diacylglycerol. Fifth, CDP-diacylglycerol--glycerol-3-phosphate 3-phosphatidyltransferase synthesizes phosphatidylglycerophosphate (PGP). Sixth, phosphatidylglycerophosphatase and protein-tyrosine phosphatase dephosphorylates PGP to form phosphatidylglycerol (PG). Last, cardiolipin synthase catalyzes the synthesis of cardiolipin by transferring a phosphatidyl group from a second CDP-diacylglycerol to PG. It requires a divalent metal cation cofactor.

Reactions among these elements:
1. Dihydroxyacetone phosphate + NADH => Glycerol 3-phosphate + NAD; catalysed by Glycerol-3-phosphate dehydrogenase [NAD(+)], cytoplasmic (GPD1)
2. Decanoyl-CoA + Glycerol 3-phosphate => Coenzyme A + LysoPA(10:0/0:0); catalysed by Glycerol-3-phosphate acyltransferase (GPAM), glycerol-3-phosphate acyltransferase
3. LysoPA(10:0/0:0) + Lauroyl-CoA => Coenzyme A + PA(10:0/12:0); catalysed by 1-Acyl-sn-glycerol-3-phosphate acyltransferase epsilon

Proteins:
Glycerol-3-phosphate dehydrogenase [NAD(+)], cytoplasmic (GPD1, P21695); 1-Acyl-sn-glycerol-3-phosphate acyltransferase epsilon (AGPAT5, Q9NUQ2); Phosphatidate cytidylyltransferase 2 (CDS2, O95674); CDP-diacylglycerol--glycerol-3-phosphate 3-phosphatidyltransferase, mitochondrial (PGS1, Q32NB8); Phosphatidylglycerophosphatase and protein-tyrosine phosphatase 1 (PTPMT1, Q8WUK0); Cardiolipin synthase (CRLS1, Q9UJA2); Glycerol-3-phosphate acyltransferase

Genes in the diagram:
GPAM

Metabolites:
CDP-DG(10:0/12:0); CDP-DG(a-17:0/i-19:0); Coenzyme A; Cytidine monophosphate; Cytidine triphosphate; Decanoyl-CoA; Dihydroxyacetone phosphate; Glycerol 3-phosphate; Hydrogen Ion; Lauroyl-CoA; LysoPA(10:0/0:0); NAD; NADH; PA(10:0/12:0); PG(16:0/16:0); PGP(10:0/12:0); Phosphate; Pyrophosphate; Water

References:
PMID 16678169, PMID 21173190, PMID 22409430, PMID 16460752, PMID 24549054, PMID 7772607, PMID 14702039, PMID 17974005